# Cardiolipin Biosynthesis CL(16:1(9Z)/18:1(9Z)/16:1(9Z)/18:1(9Z)) (SMP0675435)

Organism: Pseudomonas aeruginosa (strain LESB58)
Category: Metabolite Pathway / Metabolic
Propagated by homology from SMP0641497

## Description
Phospholipids are membrane components in E. coli. The major phospholipids of E. coli are phosphatidylethanolamine, phosphatidylglycerol, and cardiolipin. All phospholipids contain sn-glycerol-3-phosphate esterified with fatty acids at the sn-1 and sn-2 positions. The reaction starts from a glycerone phosphate (dihydroxyacetone phosphate) produced in glycolysis. The glycerone phosphate is transformed into an sn-glycerol 3-phosphate (glycerol 3 phosphate) by NADPH-driven glycerol-3-phosphate dehydrogenase. sn-Glycerol 3-phosphate is transformed to a 1-acyl-sn-glycerol 3-phosphate (lysophosphatidic acid). This can be achieved by an sn-glycerol-3-phosphate acyltransferase that interacts either with a long-chain acyl-CoA or with an acyl-[acp]. The 1-acyl-sn-glycerol 3-phosphate is transformed into a 1,2-diacyl-sn-glycerol 3-phosphate (phosphatidic acid) through a 1-acylglycerol-3-phosphate O-acyltransferase. This compound is then converted into a CPD-diacylglycerol through a CTP phosphatidate cytididyltransferase. CPD-diacylglycerol can be transformed either into an L-1-phosphatidylserine or an L-1-phosphatidylglycerol-phosphate through a phosphatidylserine synthase or a phosphatidylglycerophosphate synthase, respectively. The L-1-phosphatidylserine transforms into L-1-phosphatidylethanolamine through a phosphatidylserine decarboxylase. On the other hand, L-1-phosphatidylglycerol-phosphate gets transformed into an L-1-phosphatidyl-glycerol through a phosphatidylglycerophosphatase. These 2 products combine to produce a cardiolipin and an ethanolamine. The L-1 phosphatidyl-glycerol can also interact with cardiolipin synthase resulting in a glycerol and a cardiolipin.